A KEGG organism pathway
Organism: Mycobacterium seoulense (Prokaryotes > Bacteria > Actinomycetota > Mycobacterium) (part 1 of 2)
Projected from a reference pathway through KEGG orthologs, so not all of it need apply to this organism.

## Reaction sequence 1
(1) Cob(II)yrinate a,c diamide => Adenosyl cobyrinate a,c diamide. 2 ATP + 2 Cob(II)yrinate a,c diamide + [Reduced NADPH---hemoprotein reductase] <=> 2 Triphosphate + 2 Adenosyl cobyrinate a,c diamide + [Oxidized NADPH---hemoprotein reductase] (R12184, EC 2.5.1.17). Catalysed by cob(I)alamin adenosyltransferase: MSEO_24540; cob(I)alamin adenosyltransferase: cobO (MSEO_05270).
(2) Adenosyl cobyrinate a,c diamide => Adenosyl cobyrinate hexaamide. Adenosyl cobyrinate a,c diamide + 4 L-Glutamine + 4 ATP + 4 H2O <=> Adenosyl cobyrinate hexaamide + 4 L-Glutamate + 4 Orthophosphate + 4 ADP (R05225, EC 6.3.5.10). Catalysed by adenosylcobyric acid synthase: cobQ (MSEO_04930).
(3) Adenosyl cobyrinate hexaamide => Adenosyl cobinamide. ATP + Adenosyl cobyrinate hexaamide + (R)-1-Aminopropan-2-ol <=> ADP + Orthophosphate + Adenosyl cobinamide (R07302, EC 6.3.1.10). Catalysed by adenosylcobinamide-phosphate synthase: cobD (MSEO_19350).
(4) Adenosyl cobinamide => Adenosyl cobinamide phosphate. Adenosyl cobinamide + ATP <=> Adenosyl cobinamide phosphate + ADP (R05221, EC 2.7.1.156). Catalysed by adenosylcobinamide kinase / adenosylcobinamide-phosphate guanylyltransferase: cobU (MSEO_18920). Alternatively: Adenosyl cobinamide + GTP <=> Adenosyl cobinamide phosphate + GDP (R06558, EC 2.7.1.156). Catalysed by adenosylcobinamide kinase / adenosylcobinamide-phosphate guanylyltransferase: cobU.
- Alternative to steps 3-4: Adenosyl cobyrinate hexaamide => Adenosyl cobinamide phosphate. Adenosyl cobyrinate hexaamide + D-1-Aminopropan-2-ol O-phosphate + ATP <=> Adenosyl cobinamide phosphate + ADP + Orthophosphate (R06529, EC 6.3.1.10). Catalysed by adenosylcobinamide-phosphate synthase: cobD.
(5) Adenosyl cobinamide phosphate => Adenosine-GDP-cobinamide. Adenosyl cobinamide phosphate + GTP <=> Adenosine-GDP-cobinamide + Diphosphate (R05222, EC 2.7.7.62). Catalysed by adenosylcobinamide kinase / adenosylcobinamide-phosphate guanylyltransferase: cobU.
(6) New starting compound: Dimethylbenzimidazole => N1-(5-Phospho-alpha-D-ribosyl)-5,6-dimethylbenzimidazole. Nicotinate D-ribonucleotide + Dimethylbenzimidazole <=> Nicotinate + N1-(5-Phospho-alpha-D-ribosyl)-5,6-dimethylbenzimidazole + H+ (R04148, EC 2.4.2.21). Catalysed by nicotinate-nucleotide--dimethylbenzimidazole phosphoribosyltransferase: cobT (MSEO_18930).
(7) N1-(5-Phospho-alpha-D-ribosyl)-5,6-dimethylbenzimidazole => alpha-Ribazole. N1-(5-Phospho-alpha-D-ribosyl)-5,6-dimethylbenzimidazole + H2O <=> alpha-Ribazole + Orthophosphate (R04594, EC 3.1.3.73). Catalysed by ribonuclease H / adenosylcobalamin/alpha-ribazole phosphatase: MSEO_19280, MSEO_45070.
(8) Adenosine-GDP-cobinamide + alpha-Ribazole => Cobamide coenzyme. Cobamide coenzyme + GMP <=> Adenosine-GDP-cobinamide + alpha-Ribazole (R05223, EC 2.7.8.26). Catalysed by adenosylcobinamide-GDP ribazoletransferase: cobS (MSEO_18940).

## Reaction sequence 2
(1) L-Glutamyl-tRNA(Glu) => (S)-4-Amino-5-oxopentanoate. L-Glutamyl-tRNA(Glu) + NADPH + H+ <=> (S)-4-Amino-5-oxopentanoate + tRNA(Glu) + NADP+ (R04109, EC 1.2.1.70). Catalysed by glutamyl-tRNA reductase: hemA (MSEO_46490).
(2) (S)-4-Amino-5-oxopentanoate => 5-Aminolevulinate. 5-Aminolevulinate <=> (S)-4-Amino-5-oxopentanoate (R02272, EC 5.4.3.8). Catalysed by glutamate-1-semialdehyde 2,1-aminomutase: hemL (MSEO_46680).
(3) 5-Aminolevulinate => Porphobilinogen. 2 5-Aminolevulinate <=> Porphobilinogen + 2 H2O (R00036, EC 4.2.1.24). Catalysed by porphobilinogen synthase: hemB (MSEO_46520).
(4) Porphobilinogen => Hydroxymethylbilane. 4 Porphobilinogen + H2O <=> Hydroxymethylbilane + 4 Ammonia (R00084, EC 2.5.1.61). Catalysed by hydroxymethylbilane synthase: hemC (MSEO_46500).
(5) Hydroxymethylbilane => Uroporphyrinogen III. Hydroxymethylbilane <=> Uroporphyrinogen III + H2O (R03165, EC 4.2.1.75). Catalysed by uroporphyrinogen-III synthase: MSEO_43560; uroporphyrinogen III methyltransferase / synthase: hemD (MSEO_46510).
(6) Uroporphyrinogen III => Coproporphyrinogen III. Uroporphyrinogen III <=> Coproporphyrinogen III + 4 CO2 (R03197, EC 4.1.1.37). Catalysed by uroporphyrinogen decarboxylase: hemE (MSEO_06510).
(7) Coproporphyrinogen III => Coproporphyrin III. Coproporphyrinogen III + 3 Oxygen <=> Coproporphyrin III + 3 Hydrogen peroxide (R04178, EC 1.3.3.15). Catalysed by protoporphyrinogen/coproporphyrinogen III oxidase: hemY (MSEO_06520).
(8) Coproporphyrin III => Fe-coproporphyrin III. Fe-coproporphyrin III + 2 H+ <=> Coproporphyrin III + Fe2+ (R11329, EC 4.99.1.9). Catalysed by protoporphyrin/coproporphyrin ferrochelatase: hemH (MSEO_09360).
(9) Fe-coproporphyrin III => Heme. Fe-coproporphyrin III + 2 Hydrogen peroxide <=> Heme + 2 CO2 + 4 H2O (R11522, EC 1.3.98.5). Catalysed by hydrogen peroxide-dependent heme synthase: MSEO_06530.

## Reaction sequence 3
(1) L-Glutamyl-tRNA(Glu) => (S)-4-Amino-5-oxopentanoate. Reaction R04109 (hemA), as in step 1 of reaction sequence 2.
(2) (S)-4-Amino-5-oxopentanoate => 5-Aminolevulinate. Reaction R02272 (hemL), as in step 2 of reaction sequence 2.
(3) 5-Aminolevulinate => Porphobilinogen. Reaction R00036 (hemB), as in step 3 of reaction sequence 2.
(4) Porphobilinogen => Hydroxymethylbilane. Reaction R00084 (hemC), as in step 4 of reaction sequence 2.
(5) Hydroxymethylbilane => Uroporphyrinogen III. Reaction R03165 (MSEO_43560, hemD), as in step 5 of reaction sequence 2.
(6) Uroporphyrinogen III => Precorrin 2. 2 S-Adenosyl-L-methionine + Uroporphyrinogen III <=> 2 S-Adenosyl-L-homocysteine + Precorrin 2 (R03194, EC 2.1.1.107). Catalysed by uroporphyrin-III C-methyltransferase / precorrin-2 dehydrogenase / sirohydrochlorin ferrochelatase: cysG (MSEO_05290); uroporphyrinogen III methyltransferase / synthase: hemD.
(7) Precorrin 2 => Sirohydrochlorin. Precorrin 2 + NAD+ <=> Sirohydrochlorin + NADH + H+ (R03947, EC 1.3.1.76). Catalysed by uroporphyrin-III C-methyltransferase / precorrin-2 dehydrogenase / sirohydrochlorin ferrochelatase: cysG.
(8) Sirohydrochlorin => Siroheme. Siroheme + 2 H+ <=> Fe2+ + Sirohydrochlorin (R02864, EC 4.99.1.4). Catalysed by uroporphyrin-III C-methyltransferase / precorrin-2 dehydrogenase / sirohydrochlorin ferrochelatase: cysG.

## Reaction sequence 4
(1) UMP <=> UDP. ATP + UMP <=> ADP + UDP (R00158, EC 2.7.4.22). Catalysed by uridylate kinase: pyrH (MSEO_04790).
(2) UDP <=> UTP. ATP + UDP <=> ADP + UTP (R00156, EC 2.7.4.6). Catalysed by nucleoside-diphosphate kinase: ndkA (MSEO_22600).
(3) UTP => CTP. ATP + UTP + Ammonia <=> ADP + Orthophosphate + CTP (R00571, EC 6.3.4.2). Catalysed by CTP synthase: pyrG (MSEO_11830). Alternatively: ATP + UTP + L-Glutamine + H2O <=> ADP + Orthophosphate + CTP + L-Glutamate (R00573, EC 6.3.4.2). Catalysed by CTP synthase: pyrG.
(4) CTP <=> CDP. ATP + CDP <=> ADP + CTP (R00570, EC 2.7.4.6). Catalysed by nucleoside-diphosphate kinase: ndkA.

## Reaction sequence 5
(1) L-Aspartate => Iminoaspartate. L-Aspartate + Oxygen <=> Iminoaspartate + Hydrogen peroxide (R00481, EC 1.4.3.16). Catalysed by L-aspartate oxidase: nadB (MSEO_10720).
(2) Iminoaspartate => Quinolinate. Quinolinate + 2 H2O + Orthophosphate <=> Iminoaspartate + Glycerone phosphate (R04292, EC 2.5.1.72). Catalysed by quinolinate synthase: nadA (MSEO_10710).
(3) Quinolinate => Nicotinate D-ribonucleotide. Nicotinate D-ribonucleotide + Diphosphate + CO2 <=> Quinolinate + 5-Phospho-alpha-D-ribose 1-diphosphate (R03348, EC 2.4.2.19). Catalysed by nicotinate-nucleotide pyrophosphorylase (carboxylating): nadC (MSEO_10730).
(4) Nicotinate D-ribonucleotide => Deamino-NAD+. ATP + Nicotinate D-ribonucleotide <=> Diphosphate + Deamino-NAD+ (R03005, EC 2.7.7.18). Catalysed by nicotinate-nucleotide adenylyltransferase: nadD (MSEO_22330).
(5) Deamino-NAD+ => NAD+. ATP + Deamino-NAD+ + L-Glutamine + H2O <=> AMP + Diphosphate + NAD+ + L-Glutamate (R00257, EC 6.3.5.1). Catalysed by NAD+ synthase (glutamine-hydrolysing): nadE (MSEO_22480).

## Reaction sequence 6
(1) L-Valine <=> 3-Methyl-2-oxobutanoic acid. L-Valine + 2-Oxoglutarate <=> 3-Methyl-2-oxobutanoic acid + L-Glutamate (R01214, EC 2.6.1.42). Catalysed by branched-chain amino acid aminotransferase: ilvE (MSEO_18950).
(2) 3-Methyl-2-oxobutanoic acid => 2-Dehydropantoate. 5,10-Methylenetetrahydrofolate + 3-Methyl-2-oxobutanoic acid + H2O <=> Tetrahydrofolate + 2-Dehydropantoate (R01226, EC 2.1.2.11). Catalysed by 3-methyl-2-oxobutanoate hydroxymethyltransferase: panB (MSEO_19170).
(3) 2-Dehydropantoate => (R)-Pantoate. (R)-Pantoate + NADP+ <=> 2-Dehydropantoate + NADPH + H+ (R02472, EC 1.1.1.169). Catalysed by 2-dehydropantoate 2-reductase: MSEO_08010.
(4) New starting compound: L-Aspartate => beta-Alanine. L-Aspartate <=> beta-Alanine + CO2 (R00489, EC 4.1.1.11). Catalysed by aspartate 1-decarboxylase: panD (MSEO_35020).
(5) (R)-Pantoate + beta-Alanine => Pantothenate. ATP + (R)-Pantoate + beta-Alanine <=> AMP + Diphosphate + Pantothenate (R02473, EC 6.3.2.1). Catalysed by pantoate--beta-alanine ligase: panC (MSEO_35030).

## Reaction sequence 7
(1) Pantothenate => D-4'-Phosphopantothenate. ATP + Pantothenate <=> ADP + D-4'-Phosphopantothenate (R03018, EC 2.7.1.33). Catalysed by type I pantothenate kinase: coaA (MSEO_27130); type III pantothenate kinase: coaX (MSEO_35010).
(2) D-4'-Phosphopantothenate => (R)-4'-Phosphopantothenoyl-L-cysteine. CTP + D-4'-Phosphopantothenate + L-Cysteine <=> CMP + Diphosphate + (R)-4'-Phosphopantothenoyl-L-cysteine (R04231, EC 6.3.2.5). Catalysed by phosphopantothenoylcysteine decarboxylase / phosphopantothenate---cysteine ligase: coaBC (MSEO_08510).
(3) (R)-4'-Phosphopantothenoyl-L-cysteine => Pantetheine 4'-phosphate. (R)-4'-Phosphopantothenoyl-L-cysteine <=> Pantetheine 4'-phosphate + CO2 (R03269, EC 4.1.1.36). Catalysed by phosphopantothenoylcysteine decarboxylase / phosphopantothenate---cysteine ligase: coaBC.
(4) Pantetheine 4'-phosphate => Dephospho-CoA. ATP + Pantetheine 4'-phosphate <=> Diphosphate + Dephospho-CoA (R03035, EC 2.7.7.3). Catalysed by pantetheine-phosphate adenylyltransferase: coaD (MSEO_04240).
(5) Dephospho-CoA => CoA. ATP + Dephospho-CoA <=> ADP + CoA (R00130, EC 2.7.1.24). Catalysed by dephospho-CoA kinase: coaE (MSEO_11100).

## Reaction sequence 8
(1) Pimeloyl-[acyl-carrier protein] => 8-Amino-7-oxononanoate. Pimeloyl-[acyl-carrier protein] + L-Alanine <=> 8-Amino-7-oxononanoate + Acyl-carrier protein + CO2 (R10124, EC 2.3.1.47). Catalysed by 8-amino-7-oxononanoate synthase: bioF1 (MSEO_10590).
(2) New starting compound: Pimeloyl-CoA => 8-Amino-7-oxononanoate. Pimeloyl-CoA + L-Alanine <=> 8-Amino-7-oxononanoate + CoA + CO2 (R03210, EC 2.3.1.47). Catalysed by 8-amino-7-oxononanoate synthase: bioF1.
(3) 8-Amino-7-oxononanoate => 7,8-Diaminononanoate. S-Adenosyl-L-methionine + 8-Amino-7-oxononanoate <=> S-Adenosyl-4-methylthio-2-oxobutanoate + 7,8-Diaminononanoate (R03231, EC 2.6.1.62). Catalysed by adenosylmethionine---8-amino-7-oxononanoate aminotransferase: bioA (MSEO_10580).
(4) 7,8-Diaminononanoate => Dethiobiotin. ATP + 7,8-Diaminononanoate + CO2 <=> ADP + Orthophosphate + Dethiobiotin (R03182, EC 6.3.3.3). Catalysed by dethiobiotin synthetase: bioD (MSEO_10600).
(5) Dethiobiotin => Biotin. Dethiobiotin + Sulfur donor + 2 S-Adenosyl-L-methionine + 2 e- + 2 H+ <=> Biotin + 2 L-Methionine + 2 5'-Deoxyadenosine (R01078, EC 2.8.1.6). Catalysed by biotin synthase: bioB (MSEO_10660).

## Reaction sequence 9
(1) IMP => N6-(1,2-Dicarboxyethyl)-AMP. GTP + IMP + L-Aspartate <=> GDP + Orthophosphate + N6-(1,2-Dicarboxyethyl)-AMP (R01135, EC 6.3.4.4). Catalysed by adenylosuccinate synthase: purA (MSEO_45080).
(2) N6-(1,2-Dicarboxyethyl)-AMP => AMP. N6-(1,2-Dicarboxyethyl)-AMP <=> Fumarate + AMP (R01083, EC 4.3.2.2). Catalysed by adenylosuccinate lyase: purB (MSEO_33300).
(3) AMP => ADP. ATP + AMP <=> 2 ADP (R00127, EC 2.7.4.3). Catalysed by adenylate kinase: adk (MSEO_48850).
(4) ADP => ATP. ATP + NDP <=> ADP + Nucleoside triphosphate (R00331, EC 2.7.4.6). Catalysed by nucleoside-diphosphate kinase: ndkA.

## Reaction sequence 10
(1) Octanoyl-[acp] => [Lipoyl-carrier protein E2]-N6-octanoyl-L-lysine. Octanoyl-[acp] + Lipoyl-carrier protein E2 <=> [Lipoyl-carrier protein E2]-N6-octanoyl-L-lysine + Acyl-carrier protein (R12427, EC 2.3.1.181). Catalysed by lipoyl(octanoyl) transferase: lipB (MSEO_19050).
(2) [Lipoyl-carrier protein E2]-N6-octanoyl-L-lysine => Enzyme N6-(dihydrolipoyl)lysine. [Lipoyl-carrier protein E2]-N6-octanoyl-L-lysine + [Fe-S] cluster scaffold protein carrying a [4Fe-4S]2+ cluster + 2 S-Adenosyl-L-methionine + 2 Reduced [2Fe-2S] ferredoxin + 8 H+ <=> Enzyme N6-(dihydrolipoyl)lysine + [Fe-S] cluster scaffold protein + 2 Hydrogen sulfide + 4 Fe2+ + 2 L-Methionine + 2 5'-Deoxyadenosine + 2 Oxidized [2Fe-2S] ferredoxin (R12423, EC 2.8.1.8). Catalysed by lipoyl synthase: lipA (MSEO_19060).
(3) From the substrate of step 1: Octanoyl-[acp] => [Glycine cleavage system H]-N6-octanoyl-L-lysine. Octanoyl-[acp] + Glycine cleavage system H <=> [Glycine cleavage system H]-N6-octanoyl-L-lysine + Acyl-carrier protein (R12428, EC 2.3.1.181). Catalysed by lipoyl(octanoyl) transferase: lipB.
(4) [Glycine cleavage system H]-N6-octanoyl-L-lysine => Dihydrolipoylprotein. [Glycine cleavage system H]-N6-octanoyl-L-lysine + [Fe-S] cluster scaffold protein carrying a [4Fe-4S]2+ cluster + 2 S-Adenosyl-L-methionine + 2 Reduced [2Fe-2S] ferredoxin + 8 H+ <=> Dihydrolipoylprotein + [Fe-S] cluster scaffold protein + 2 Hydrogen sulfide + 4 Fe2+ + 2 L-Methionine + 2 5'-Deoxyadenosine + 2 Oxidized [2Fe-2S] ferredoxin (R12424, EC 2.8.1.8). Catalysed by lipoyl synthase: lipA.

## Reaction sequence 11
(1) Uroporphyrinogen III => Precorrin 2. Reaction R03194 (cysG, hemD), as in step 6 of reaction sequence 3.
(2) Precorrin 2 => Precorrin 3A. S-Adenosyl-L-methionine + Precorrin 2 <=> S-Adenosyl-L-homocysteine + Precorrin 3A + H+ (R03948, EC 2.1.1.130). Catalysed by precorrin-2 C20-methyltransferase / precorrin-3B C17-methyltransferase: cobIJ (MSEO_17640).
(3) Precorrin 3A => Precorrin 3B. Precorrin 3A + Oxygen + NADH + H+ <=> Precorrin 3B + NAD+ + H2O (R05217, EC 1.14.13.83). Catalysed by precorrin-3B synthase: cobG (MSEO_17620).
(4) Precorrin 3B => Precorrin 4. S-Adenosyl-L-methionine + Precorrin 3B <=> S-Adenosyl-L-homocysteine + Precorrin 4 (R05180, EC 2.1.1.131). Catalysed by precorrin-2 C20-methyltransferase / precorrin-3B C17-methyltransferase: cobIJ.
(5) Precorrin 4 => Precorrin 5. S-Adenosyl-L-methionine + Precorrin 4 <=> S-Adenosyl-L-homocysteine + Precorrin 5 (R05181, EC 2.1.1.133). Catalysed by precorrin-4/cobalt-precorrin-4 C11-methyltransferase: cobM (MSEO_17680).
(6) Precorrin 5 => Precorrin 6X. Precorrin 6X + Acetate + S-Adenosyl-L-homocysteine <=> Precorrin 5 + S-Adenosyl-L-methionine + H2O (R05219, EC 2.1.1.152). Catalysed by precorrin-6A synthase: cobF (MSEO_28960).
(7) Precorrin 6X => Precorrin 6Y. Precorrin 6Y + NADP+ <=> Precorrin 6X + NADPH + H+ (R05150, EC 1.3.1.54). Catalysed by precorrin-6A/cobalt-precorrin-6A reductase: cobK (MSEO_17670).
(8) Precorrin 6Y => Precorrin 8X. 2 S-Adenosyl-L-methionine + Precorrin 6Y <=> 2 S-Adenosyl-L-homocysteine + Precorrin 8X + CO2 (R05149, EC 2.1.1.132). Catalysed by precorrin-6B C5,15-methyltransferase / cobalt-precorrin-6B C5,C15-methyltransferase: cobL (MSEO_17690).
(9) Precorrin 8X <=> Hydrogenobyrinate (R05177, EC 5.4.99.61). Catalysed by precorrin-8X/cobalt-precorrin-8 methylmutase: cobH (MSEO_17630).
(10) Hydrogenobyrinate => Hydrogenobyrinate a,c diamide. Hydrogenobyrinate + 2 L-Glutamine + 2 ATP + 2 H2O <=> Hydrogenobyrinate a,c diamide + 2 Orthophosphate + 2 L-Glutamate + 2 ADP (R05224, EC 6.3.5.9). Catalysed by cobyrinic acid a,c-diamide synthase: cobB_1 (MSEO_05280).
(11) Hydrogenobyrinate a,c diamide => Cob(II)yrinate a,c diamide. Hydrogenobyrinate a,c diamide + Cobalt ion + ATP + H2O <=> Cob(II)yrinate a,c diamide + Orthophosphate + ADP + H+ (R05227, EC 6.6.1.2). Catalysed by cobaltochelatase CobN: cobN (MSEO_17590).

## Reaction sequence 12 (genes listed for only part of it)
(1) L-Glutamate => L-Glutamyl-tRNA(Glu). tRNA(Glu) + L-Glutamate + ATP <=> L-Glutamyl-tRNA(Glu) + Diphosphate + AMP (R05578, EC 6.1.1.17). Catalysed by glutamyl-tRNA synthetase: gltX (MSEO_03930).
(2) L-Glutamyl-tRNA(Glu) => (S)-4-Amino-5-oxopentanoate. Reaction R04109 (hemA), as in step 1 of reaction sequence 2.
(3) (S)-4-Amino-5-oxopentanoate => 5-Aminolevulinate. Reaction R02272 (hemL), as in step 2 of reaction sequence 2.
(4) 5-Aminolevulinate => Porphobilinogen. Reaction R00036 (hemB), as in step 3 of reaction sequence 2.
(5) Porphobilinogen => Hydroxymethylbilane. Reaction R00084 (hemC), as in step 4 of reaction sequence 2.
(6) Hydroxymethylbilane => Uroporphyrinogen III. Reaction R03165 (MSEO_43560, hemD), as in step 5 of reaction sequence 2.
(7) Uroporphyrinogen III => Coproporphyrinogen III. Reaction R03197 (hemE), as in step 6 of reaction sequence 2.
(8) Coproporphyrinogen III => Protoporphyrinogen IX. Reaction R03220 or R06895. No gene is listed for this step.
(9) Protoporphyrinogen IX => Protoporphyrin. Protoporphyrinogen IX + 3 Oxygen <=> Protoporphyrin + 3 Hydrogen peroxide (R03222, EC 1.3.3.4). Catalysed by protoporphyrinogen/coproporphyrinogen III oxidase: hemY.
(10) Protoporphyrin => Heme. Protoporphyrin + Fe2+ <=> Heme + 2 H+ (R00310, EC 4.98.1.1). Catalysed by protoporphyrin/coproporphyrin ferrochelatase: hemH.

## Reaction sequence 13 (genes listed for only part of it)
(1) GTP => 2,5-Diamino-6-(5-phospho-D-ribosylamino)pyrimidin-4(3H)-one. GTP + 4 H2O <=> Formate + 2,5-Diamino-6-(5-phospho-D-ribosylamino)pyrimidin-4(3H)-one + 2 Orthophosphate (R00425, EC 3.5.4.25). Catalysed by 3,4-dihydroxy 2-butanone 4-phosphate synthase / GTP cyclohydrolase II: ribBA (MSEO_08690), ribA1 (MSEO_15720).
(2) 2,5-Diamino-6-(5-phospho-D-ribosylamino)pyrimidin-4(3H)-one => 5-Amino-6-(5'-phosphoribosylamino)uracil. 2,5-Diamino-6-(5-phospho-D-ribosylamino)pyrimidin-4(3H)-one + H2O <=> 5-Amino-6-(5'-phosphoribosylamino)uracil + Ammonia (R03459, EC 3.5.4.26). Catalysed by diaminohydroxyphosphoribosylaminopyrimidine deaminase / 5-amino-6-(5-phosphoribosylamino)uracil reductase: ribG (MSEO_08630).
(3) 5-Amino-6-(5'-phosphoribosylamino)uracil => 5-Amino-6-(5'-phospho-D-ribitylamino)uracil. 5-Amino-6-(5'-phospho-D-ribitylamino)uracil + NADP+ <=> 5-Amino-6-(5'-phosphoribosylamino)uracil + NADPH + H+ (R03458, EC 1.1.1.193). Catalysed by diaminohydroxyphosphoribosylaminopyrimidine deaminase / 5-amino-6-(5-phosphoribosylamino)uracil reductase: ribG.
(4) 5-Amino-6-(5'-phospho-D-ribitylamino)uracil => 5-Amino-6-(1-D-ribitylamino)uracil. Reaction R07280. No gene is listed for this step.
(5) New starting compound: D-Ribulose 5-phosphate => L-3,4-Dihydroxybutan-2-one 4-phosphate. D-Ribulose 5-phosphate <=> L-3,4-Dihydroxybutan-2-one 4-phosphate + Formate (R07281, EC 4.1.99.12). Catalysed by 3,4-dihydroxy 2-butanone 4-phosphate synthase / GTP cyclohydrolase II: ribBA, ribA1.
(6) 5-Amino-6-(1-D-ribitylamino)uracil + L-3,4-Dihydroxybutan-2-one 4-phosphate => 6,7-Dimethyl-8-(D-ribityl)lumazine. 5-Amino-6-(1-D-ribitylamino)uracil + L-3,4-Dihydroxybutan-2-one 4-phosphate <=> 6,7-Dimethyl-8-(D-ribityl)lumazine + 2 H2O + Orthophosphate (R04457, EC 2.5.1.78). Catalysed by 6,7-dimethyl-8-ribityllumazine synthase: ribH (MSEO_08700).
(7) 6,7-Dimethyl-8-(D-ribityl)lumazine => Riboflavin. 2 6,7-Dimethyl-8-(D-ribityl)lumazine <=> Riboflavin + 5-Amino-6-(1-D-ribitylamino)uracil (R00066, EC 2.5.1.9). Catalysed by riboflavin synthase: ribC (MSEO_08660).
(8) Riboflavin => FMN. ATP + Riboflavin <=> ADP + FMN (R00549, EC 2.7.1.26). Catalysed by riboflavin kinase / FMN adenylyltransferase: ribF (MSEO_05520).
(9) FMN => FAD. ATP + FMN <=> Diphosphate + FAD (R00161, EC 2.7.7.2). Catalysed by riboflavin kinase / FMN adenylyltransferase: ribF.

## Reaction sequence 14
(1) L-Glutamine => Carbamoyl phosphate. 2 ATP + L-Glutamine + HCO3- + H2O <=> 2 ADP + Orthophosphate + L-Glutamate + Carbamoyl phosphate (R00575, EC 6.3.5.5). Catalysed by carbamoyl-phosphate synthase large subunit: carB (MSEO_08450); carbamoyl-phosphate synthase small subunit: carA (MSEO_08440).
(2) Carbamoyl phosphate => N-Carbamoyl-L-aspartate. Carbamoyl phosphate + L-Aspartate <=> Orthophosphate + N-Carbamoyl-L-aspartate (R01397, EC 2.1.3.2). Catalysed by aspartate carbamoyltransferase catalytic subunit: pyrB (MSEO_08410).
(3) N-Carbamoyl-L-aspartate => (S)-Dihydroorotate. (S)-Dihydroorotate + H2O <=> N-Carbamoyl-L-aspartate (R01993, EC 3.5.2.3). Catalysed by dihydroorotase: pyrC (MSEO_08420).
(4) (S)-Dihydroorotate => Orotate. (S)-Dihydroorotate + Fumarate <=> Orotate + Succinate (R01867, EC 1.3.98.1). Catalysed by dihydroorotate dehydrogenase (fumarate): MSEO_01210. Alternatively: (S)-Dihydroorotate + Quinone <=> Orotate + Hydroquinone (R01868, EC 1.3.5.2). Catalysed by dihydroorotate dehydrogenase: pyrD (MSEO_18240).
(5) Orotate + 5-Phospho-alpha-D-ribose 1-diphosphate => Orotidine 5'-phosphate. Orotidine 5'-phosphate + Diphosphate <=> Orotate + 5-Phospho-alpha-D-ribose 1-diphosphate (R01870, EC 2.4.2.10). Catalysed by orotate phosphoribosyltransferase: pyrE (MSEO_44840).
(6) Orotidine 5'-phosphate => UMP. Orotidine 5'-phosphate <=> UMP + CO2 (R00965, EC 4.1.1.23). Catalysed by orotidine-5'-phosphate decarboxylase: pyrF (MSEO_08460).

This pathway is Biosynthesis of cofactors - Mycobacterium seoulense.
KEGG pathway mseo01240
Class: Pathway map
